Organism: Escherichia coli (strain K12)
Category: Metabolite Pathway / Metabolic
Propagated by homology from SMP0641411

Summary:
Phospholipids are membrane components in E. coli. The major phospholipids of E. coli are phosphatidylethanolamine, phosphatidylglycerol, and cardiolipin. All phospholipids contain sn-glycerol-3-phosphate esterified with fatty acids at the sn-1 and sn-2 positions. The reaction starts from a glycerone phosphate (dihydroxyacetone phosphate) produced in glycolysis. The glycerone phosphate is transformed into an sn-glycerol 3-phosphate (glycerol 3 phosphate) by NADPH-driven glycerol-3-phosphate dehydrogenase. sn-Glycerol 3-phosphate is transformed to a 1-acyl-sn-glycerol 3-phosphate (lysophosphatidic acid). This can be achieved by an sn-glycerol-3-phosphate acyltransferase that interacts either with a long-chain acyl-CoA or with an acyl-[acp]. The 1-acyl-sn-glycerol 3-phosphate is transformed into a 1,2-diacyl-sn-glycerol 3-phosphate (phosphatidic acid) through a 1-acylglycerol-3-phosphate O-acyltransferase. This compound is then converted into a CPD-diacylglycerol through a CTP phosphatidate cytididyltransferase. CPD-diacylglycerol can be transformed either into an L-1-phosphatidylserine or an L-1-phosphatidylglycerol-phosphate through a phosphatidylserine synthase or a phosphatidylglycerophosphate synthase, respectively. The L-1-phosphatidylserine transforms into L-1-phosphatidylethanolamine through a phosphatidylserine decarboxylase. On the other hand, L-1-phosphatidylglycerol-phosphate gets transformed into an L-1-phosphatidyl-glycerol through a phosphatidylglycerophosphatase. These 2 products combine to produce a cardiolipin and an ethanolamine. The L-1 phosphatidyl-glycerol can also interact with cardiolipin synthase resulting in a glycerol and a cardiolipin.

References:
PMID 8905232, PMID 9278503, PMID 16738553, PMID 2846510

Pathway: Cardiolipin Biosynthesis CL(16:0/16:0/14:0/16:1(9Z)) (SMP0669189)